# De Novo Triacylglycerol Biosynthesis TG(15:0/24:0/22:0) (SMP0151482)

Organism: Bos taurus
Category: Metabolite Pathway / Metabolic
Propagated by homology from SMP0017079

## Reactions among these elements
1. Dihydroxyacetone phosphate + NADH => Glycerol 3-phosphate + NAD; catalysed by Glycerol-3-phosphate dehydrogenase [NAD(+)], cytoplasmic (GPD1)
2. Pentadecanoyl-CoA + Glycerol 3-phosphate => Coenzyme A + LysoPA(15:0/0:0); catalysed by Glycerol-3-phosphate acyltransferase (GNPAT), glycerol-3-phosphate acyltransferase
3. LysoPA(15:0/0:0) + Tetracosanoyl-CoA   => Coenzyme A + PA(15:0/24:0); catalysed by 1-Acyl-sn-glycerol-3-phosphate acyltransferase (AGPAT1)
4. PA(15:0/24:0) + Water => DG(15:0/24:0/0:0) + Phosphate; catalysed by Phosphatidate phosphatase
5. DG(15:0/24:0/0:0) + Docosanoyl-CoA => TG(15:0/24:0/22:0) + Coenzyme A; catalysed by Diacylglycerol O-acyltransferase

## Proteins
Glycerol-3-phosphate dehydrogenase [NAD(+)], cytoplasmic (GPD1, Q5EA88)

## Metabolites
Coenzyme A; DG(15:0/24:0/0:0); Dihydroxyacetone phosphate; Docosanoyl-CoA; Glycerol 3-phosphate; Hydrogen Ion; LysoPA(15:0/0:0); NAD; NADH; PA(15:0/24:0); Pentadecanoyl-CoA; Phosphate; Tetracosanoyl-CoA  ; TG(15:0/24:0/22:0); Water

## Description
A triglyceride (TG, triacylglycerol, TAG, or triacylglyceride) is an ester derived from glycerol and three fatty acids. Triglycerides are the main constituents of body fat in humans and other animals, as well as vegetable fat. They are also present in the blood to enable the bidirectional transference of adipose fat and blood glucose from the liver, and are a major component of human skin oils. (Wikipedia) De novo biosynthesis of triglycerides is also known as the phosphatidic acid pathway, and it is mainly associated with the liver and adipose tissue. All membrane-localized enzymes are coloured dark green in the image. First, dihydroxyacetone phosphate (or glycerone phosphate) from glycolysis is used by the cytosolic enzyme glycerol-3-phosphate dehydrogenase [NAD(+)] to synthesize sn-glycerol 3-phosphate. Second, the mitochondrial outer membrane enzyme glycerol-3-phosphate acyltransferase esterifies an acyl-group to the sn-1 position of sn-glycerol 3-phosphate to form 1-acyl-sn-glycerol 3-phosphate (lysophosphatidic acid or LPA). The next three steps are localized to the endoplasmic reticulum membrane. The enzyme 1-acyl-sn-glycerol-3-phosphate acyltransferase converts LPA into phosphatidic acid (1,2-diacyl-sn-glycerol 3-phosphate) by esterifying an acyl-group to the sn-2 position of the glycerol backbone. Next, magnesium-dependent phosphatidate phosphatase catalyzes the conversion of phosphatidic acid into diacylglycerol. Last, the enzyme diacylglycerol O-acyltransferase synthesizes triacylglycerol from diacylglycerol and a fatty acyl-CoA.

## References
PMID 16305752, PMID 16276094, PMID 11860120, PMID 19393038, PMID 11827942, PMID 12077321